bin_169 (David-Lee86/min-com-choc): L-valine degradation I
Organism: an organism or community that the file does not name
8 reactions and 11 genes.

1. L-Valine:2-oxoglutarate aminotransferase (BRANCHED-CHAINAMINOTRANSFERVAL-RXN)
   L-valine + 2-oxoglutarate <-> L-glutamate + 3-methyl-2-oxobutanoate  (cytosol)
   Genes: bin_169_contig48_227176_228105_-

2. 3-Methyl-2-oxobutanoate:NAD+ oxidoreductase (1.2.1.25-RXN)
   3-methyl-2-oxobutanoate + CoA + NAD+ -> isobutanoyl-CoA + CO2 + NADH  (cytosol)

3. isobutyryl-CoA dehydrogenase (MEPROPCOA-FAD-RXN)
   isobutanoyl-CoA + an oxidized electron-transfer flavoprotein + H+ -> methylacrylyl-CoA + a reduced electron-transfer flavoprotein  (cytosol)

4. methylacrylyl-CoA hydratase (METHYLACYLYLCOA-HYDROXY-RXN)
   methylacrylyl-CoA + H2O -> (S)-3-hydroxy-isobutanoyl-CoA  (cytosol)

5. 3-hydroxy-2-methylpropanoyl-CoA hydrolase (3-HYDROXYISOBUTYRYL-COA-HYDROLASE-RXN)
   (S)-3-hydroxy-isobutanoyl-CoA + H2O -> (S)-3-hydroxy-isobutanoate + H+ + CoA  (cytosol)

6. 3-HYDROXYISOBUTYRATE-DEHYDROGENASE-RXN
   (S)-3-hydroxy-isobutanoate + NAD+ -> H+ + NADH + (S)-methylmalonate-semialdehyde  (cytosol)
   Genes: (bin_169_contig29_388_972_+) or (bin_169_contig29_2_364_+) or (bin_169_contig9_19507_20391_+) or (bin_169_contig28_12444_13325_-)

7. RXN-11213
   (S)-methylmalonate-semialdehyde + CoA + NAD+ + H2O -> propanoyl-CoA + hydrogencarbonate + NADH + H+  (cytosol)
   Genes: bin_169_contig48_111027_112532_-

8. L-3-Amino-isobutanoate:2-oxoglutarate aminotransferase (2.6.1.22-RXN)
   2-oxoglutarate + (S)-3-amino-2-methylpropanoate <-> L-glutamate + (S)-methylmalonate-semialdehyde  (cytosol)
   Genes: (bin_169_contig67_12922_14181_+) or (bin_169_contig43_57125_58387_-) or (bin_169_contig22_193727_194182_-) or (bin_169_contig22_194157_194996_-) or (bin_169_contig58_14912_16228_-)